One subsystem of iSFV_1184 (pascalaldo/bigg_models_data), a genome-scale metabolic model of an organism or community that the file does not name: 10 reactions and 13 genes.

1. alanine racemase, EC 5.1.1.1
   L-Alanine ⇌ D-Alanine  (cytosol)
   Genes: SFV_1197 or SFV_4160

2. D-Amino acid dehydrogenase, EC 1.4.99.1
   H2O + D-Alanine + Flavin adenine dinucleotide oxidized → Ammonium + Pyruvate + Flavin adenine dinucleotide reduced  (cytosol)
   Genes: SFV_1196

3. L-alanine transaminase, EC 2.6.1.2
   L-Alanine + 2-Oxoglutarate ⇌ L-Glutamate + Pyruvate  (cytosol)
   Genes: SFV_2357 or SFV_2437

4. aspartate transaminase, EC 2.6.1.1
   2-Oxoglutarate + L-Aspartate ⇌ Oxaloacetate + L-Glutamate  (cytosol)
   Genes: SFV_0930

5. L-asparaginase, EC 3.5.1.1, 3.5.1.38, 3.5.5.4
   L-Asparagine + H2O → Ammonium + L-Aspartate  (periplasm)
   Genes: SFV_3015

6. Valine pyruvate aminotransferase
   L-Alanine + 3-Methyl-2-oxobutanoate → L-Valine + Pyruvate  (cytosol)
   Genes: SFV_3968

7. L-asparaginase, EC 3.5.1.1, 3.5.1.38, 3.5.5.4
   H2O + L-Asparagine → L-Aspartate + Ammonium  (cytosol)
   Genes: SFV_1450 or SFV_0811

8. asparagine synthase (glutamine-hydrolysing), EC 6.3.5.4
   H2O + L-Glutamine + ATP + L-Aspartate → H+ + Diphosphate + AMP + L-Glutamate + L-Asparagine  (cytosol)
   Genes: SFV_0657

9. asparagine synthetase, EC 6.3.1.1, 6.3.5.4
   Ammonium + ATP + L-Aspartate → Diphosphate + AMP + H+ + L-Asparagine  (cytosol)
   Genes: SFV_3770

10. L-aspartase, EC 4.3.1.1
   L-Aspartate → Ammonium + Fumarate  (cytosol)
   Genes: SFV_4295

Genes: SFV_1197, SFV_4160, SFV_2357, SFV_2437, SFV_1450, SFV_0811, SFV_3015, SFV_0657, SFV_3770, SFV_4295, SFV_0930, SFV_1196, SFV_3968

Subsystem: Alanine and Aspartate Metabolism